One subsystem of AGORA 1.03 Sulfolobus solfataricus P2, a genome-scale metabolic model of Sulfolobus solfataricus P2: 14 reactions and 24 genes.

reaction | equation | compartment | EC | gene rule | PMID
Acetoacetyl Coenzyme A:Acetate Coa-Transferase | acetoacetate + ATP + CoA -> Acetoacetyl-CoA + AMP + Diphosphate | cytosol | 6.2.1.16 | (g.637.peg.1389 or g.637.peg.2246 or g.637.peg.1592 or g.637.peg.2229 or g.637.peg.1031) and unknown gene | -
Acetate Coenzyme A Ligase (ADP-Forming) | ATP + CoA + propionate -> ADP + phosphate + Propanoyl-CoA | cytosol | 6.2.1.13 | g.637.peg.1793 and (g.637.peg.388 or g.637.peg.448 or g.637.peg.1200 or g.637.peg.1096 or g.637.peg.98) | -
2-Methylcitrate Synthase | H2O + Oxaloacetate + Propanoyl-CoA -> 2-methylcitrate(3-) + CoA + H+ | cytosol | 2.3.3.5 | g.637.peg.1161 or g.637.peg.522 | -
2-methylcitrate dehydratase | 2-methylcitrate(3-) -> (Z)-but-2-ene-1,2,3-tricarboxylate + H2O | cytosol | 4.2.1.79 | g.637.peg.1713 | -
2-Methylisocitrate Dehydratase | (Z)-but-2-ene-1,2,3-tricarboxylate + H2O <-> (2S,3R)-3-hydroxybutane-1,2,3-tricarboxylate | cytosol | 4.2.1.99 | g.637.peg.2079 | -
methylisocitrate lyase | (2S,3R)-3-hydroxybutane-1,2,3-tricarboxylate <-> pyruvate + Succinate | cytosol | 4.1.3.30 | g.637.peg.1853 | -
Malonyl CoA pyruvate carboxytransferase | Malonyl-CoA + pyruvate <-> Acetyl-CoA + Oxaloacetate | cytosol | - | g.637.peg.1990 | -
S 2 Methyl 3 oxopropanoyl CoA pyruvate carboxyltransferase | (S)-methylmalonyl-CoA(5-) + pyruvate <-> Oxaloacetate + Propanoyl-CoA | cytosol | - | g.637.peg.1990 | -
Propionyl-CoA carboxylase | ATP + Bicarbonate + Propanoyl-CoA -> ADP + H+ + (S)-methylmalonyl-CoA(5-) + phosphate | cytosol | 6.4.1.3 | g.637.peg.1769 | -
methylmalonyl-CoA epimerase | (R)-methylmalonyl-CoA(5-) <-> (S)-methylmalonyl-CoA(5-) | cytosol | 5.1.99.1 | g.637.peg.1390 | -
Acetyl Coenzyme A Synthase (Propionate) | ATP + CoA + propionate -> AMP + Propanoyl-CoA + Diphosphate | cytosol | 6.2.1.17 | g.637.peg.1793 | -
2-Hydroxybutane-1,2,4-tricarboxylate hydro-lyase | Homocitrate <-> H2O + cis-Homoaconitate (iAF692) | cytosol | - | g.637.peg.1188 or g.637.peg.1328 | -
Methylmalonyl-CoA mutase | Succinyl-CoA <-> (R)-methylmalonyl-CoA(5-) | cytosol | - | g.637.peg.1300 | -
3-Oxopropanoate:NADP+ oxidoreductase (decarboxylating, CoA-acetylating) | CoA + 3-oxopropanoate + NADP+ <-> H+ + Malonyl-CoA + NADPH | cytosol | - | g.637.peg.2711 or g.637.peg.1331 | -

Subsystem: Propanoate metabolism